# Cardiolipin Biosynthesis CL(a-15:0/a-17:0/23:0/24:0) (SMP0419296)

Organism: Mus musculus
Category: Metabolite Pathway / Metabolic

## Description
Cardiolipin (CL) is an important component of the inner mitochondrial membrane where it constitutes about 20% of the total lipid composition. It is essential for the optimal function of numerous enzymes that are involved in mitochondrial energy metabolism (Wikipedia). Cardiolipin biosynthesis occurs mainly in the mitochondria, but there also exists an alternative synthesis route for CDP-diacylglycerol that takes place in the endoplasmic reticulum. This second route may supplement this pathway. All membrane-localized enzymes are coloured dark green in the image. First, dihydroxyacetone phosphate (or glycerone phosphate) from glycolysis is used by the cytosolic enzyme glycerol-3-phosphate dehydrogenase [NAD(+)] to synthesize sn-glycerol 3-phosphate. Second, the mitochondrial outer membrane enzyme glycerol-3-phosphate acyltransferase esterifies an acyl-group to the sn-1 position of sn-glycerol 3-phosphate to form 1-acyl-sn-glycerol 3-phosphate (lysophosphatidic acid or LPA). Third, the enzyme 1-acyl-sn-glycerol-3-phosphate acyltransferase converts LPA into phosphatidic acid (PA or 1,2-diacyl-sn-glycerol 3-phosphate) by esterifying an acyl-group to the sn-2 position of the glycerol backbone. PA is then transferred to the inner mitochondrial membrane to continue cardiolipin synthesis. Fourth, magnesium-dependent phosphatidate cytidylyltransferase catalyzes the conversion of PA into CDP-diacylglycerol. Fifth, CDP-diacylglycerol--glycerol-3-phosphate 3-phosphatidyltransferase synthesizes phosphatidylglycerophosphate (PGP). Sixth, phosphatidylglycerophosphatase and protein-tyrosine phosphatase dephosphorylates PGP to form phosphatidylglycerol (PG). Last, cardiolipin synthase catalyzes the synthesis of cardiolipin by transferring a phosphatidyl group from a second CDP-diacylglycerol to PG. It requires a divalent metal cation cofactor.

## References
PMID 3027100, PMID 3755721, PMID 3015943, PMID 1721057, PMID 16682971, PMID 16141072